One subsystem of model_lplantarum_diamond (BioSystemsUM/merlinv4_paper), a genome-scale metabolic model of Lactiplantibacillus plantarum WCFS1: 7 reactions and 5 genes.

reaction | equation | compartment | EC | gene rule | PMID
Glutaryl-[acp] methyl ester + Malonyl-[acyl-carrier protein] <=> 3-Ketopimeloyl-[acp] methyl ester + CO2 + Acyl-carrier protein | Malonyl-[acyl-carrier protein] + Glutaryl-[acp] methyl ester <-> 3-Ketopimeloyl-[acp] methyl ester + Acyl-carrier protein + CO2 | inside | 2.3.1.179, 2.3.1.41 | lp_1675 | -
Malonyl-[acp] methyl ester + Malonyl-[acyl-carrier protein] <=> 3-Ketoglutaryl-[acp] methyl ester + CO2 + Acyl-carrier protein | Malonyl-[acp] methyl ester + Malonyl-[acyl-carrier protein] <-> Acyl-carrier protein + 3-Ketoglutaryl-[acp] methyl ester + CO2 | inside | 2.3.1.179, 2.3.1.41 | lp_1675 | -
3-Ketoglutaryl-[acp] methyl ester + NADPH + H+ <=> 3-Hydroxyglutaryl-[acp] methyl ester + NADP+ | H+ + 3-Ketoglutaryl-[acp] methyl ester + NADPH <-> NADP+ + 3-Hydroxyglutaryl-[acp] methyl ester | inside | 1.1.1.100 | lp_1674 | -
3-Hydroxyglutaryl-[acp] methyl ester <=> Enoylglutaryl-[acp] methyl ester + H2O | 3-Hydroxyglutaryl-[acp] methyl ester <-> H2O + Enoylglutaryl-[acp] methyl ester | inside | 4.2.1.59 | lp_1670 | -
3-Ketopimeloyl-[acp] methyl ester + NADPH + H+ <=> 3-Hydroxypimeloyl-[acp] methyl ester + NADP+ | 3-Ketopimeloyl-[acp] methyl ester + H+ + NADPH <-> NADP+ + 3-Hydroxypimeloyl-[acp] methyl ester | inside | 1.1.1.100 | lp_1674 | -
3-Hydroxypimeloyl-[acp] methyl ester <=> Enoylpimeloyl-[acp] methyl ester + H2O | 3-Hydroxypimeloyl-[acp] methyl ester <-> H2O + Enoylpimeloyl-[acp] methyl ester | inside | 4.2.1.59 | lp_1670 | -
ATP + Biotin <=> Diphosphate + Biotinyl-5'-AMP | Biotin + ATP <-> Diphosphate + Biotinyl-5'-AMP | inside | 6.3.4.11, 6.3.4.10, 6.3.4.15, 6.2.1.11, 6.3.4.9 | lp_0854 or lp_0337 | -

Genes: lp_1674, lp_1670, lp_1675, lp_0854, lp_0337

Subsystem: Biotin metabolism